Glycolysis / Gluconeogenesis in Saprospira grandis str. Lewin
Subsystem of KBase model GCF_000250635.1, a genome-scale metabolic model of Saprospira grandis str. Lewin. It holds 15 reactions and 21 genes.
The model file names no subsystems; reactions are grouped by the subsystem or pathway that their identifiers have in BiGG, VMH, KEGG or MetaCyc, so a group may be only a fragment of its pathway.

1. ATP:oxaloacetate carboxy-lyase (transphosphorylating;phosphoenolpyruvate-forming) (rxn00247_c0), EC 4.1.1.49
   ATP + Oxaloacetate <-> ADP + CO2 + Phosphoenolpyruvate  (cytosol)
   Genes: SGRA_RS02350

2. ATP:pyruvate 2-O-phosphotransferase (rxn00148_c0), EC 2.7.1.40
   ATP + Pyruvate <-> ADP + Phosphoenolpyruvate + H+  (cytosol)
   Genes: SGRA_RS11480

3. 2-phospho-D-glycerate hydro-lyase (phosphoenolpyruvate-forming) (rxn00459_c0), EC 4.2.1.11
   2-Phospho-D-glycerate <-> H2O + Phosphoenolpyruvate  (cytosol)
   Genes: SGRA_RS02705

4. D-Glyceraldehyde-3-phosphate:NAD+ oxidoreductase(phosphorylating) (rxn00781_c0), EC 1.2.1.12, 1.2.1.59
   NAD + Phosphate + Glyceraldehyde3-phosphate <-> NADH + H+ + 1,3-Bisphospho-D-glycerate  (cytosol)
   Genes: SGRA_RS05055 and SGRA_RS18170

5. ATP:3-phospho-D-glycerate 1-phosphotransferase (rxn01100_c0), EC 2.7.2.3
   ATP + 3-Phosphoglycerate <-> ADP + 1,3-Bisphospho-D-glycerate  (cytosol)
   Genes: SGRA_RS13195 and SGRA_RS18165

6. beta-D-Glucose 6-phosphate ketol-isomerase (rxn02380_c0), EC 5.3.1.9
   beta-D-Glucose 6-phosphate <-> D-fructose-6-phosphate  (cytosol)
   Genes: SGRA_RS15420

7. D-glyceraldehyde-3-phosphate aldose-ketose-isomerase (rxn00747_c0), EC 5.3.1.1
   Glyceraldehyde3-phosphate <-> Glycerone-phosphate  (cytosol)
   Genes: SGRA_RS13600

8. 2-Phospho-D-glycerate 2,3-phosphomutase (rxn01106_c0), EC 5.4.2.1, 5.4.2.11, 5.4.2.12
   2-Phospho-D-glycerate <-> 3-Phosphoglycerate  (cytosol)
   Genes: SGRA_RS15165

9. Ethanol:NAD+ oxidoreductase (rxn00543_c0), EC 1.1.1.1, 1.1.1.71
   NAD + Ethanol <-> NADH + H+ + Acetaldehyde  (cytosol)
   Genes: SGRA_RS03260 and SGRA_RS02975 and SGRA_RS05550

10. Acetaldehyde:NAD+ oxidoreductase (rxn00506_c0), EC 1.2.1.3, 1.2.1.5
   H2O + NAD + Acetaldehyde -> NADH + Acetate + 2 H+  (cytosol)
   Genes: SGRA_RS11965 and SGRA_RS08550 and SGRA_RS00555

11. Acetate:CoA ligase (AMP-forming) (rxn00175_c0), EC 6.2.1.1
   ATP + CoA + Acetate <-> PPi + AMP + Acetyl-CoA + H+  (cytosol)
   Genes: SGRA_RS02815 and SGRA_RS15710

12. acetyl-CoA:enzyme N6-(dihydrolipoyl)lysine S-acetyltransferase (rxn01871_c0), EC 2.3.1.12
   Acetyl-CoA + Dihydrolipoamide <-> CoA + S-Acetyldihydrolipoamide  (cytosol)
   Genes: SGRA_RS14000

13. 2-(alpha-Hydroxyethyl)thiamine diphosphate:lipoamide (rxn02342_c0), EC 1.2.4.1
   Lipoamide + 2-Hydroxyethyl-ThPP <-> TPP + S-Acetyldihydrolipoamide  (cytosol)
   Genes: SGRA_RS05815 and SGRA_RS11560

14. pyruvate:thiamin diphosphate acetaldehydetransferase (decarboxylating) (rxn00011_c0), EC 1.2.4.1, 2.2.1.6, 4.1.1.1
   Pyruvate + TPP + H+ -> CO2 + 2-Hydroxyethyl-ThPP  (cytosol)
   Genes: SGRA_RS05815 and SGRA_RS11560

15. alpha-D-Glucose 1-phosphate 1,6-phosphomutase (rxn00704_c0), EC 5.4.2.2, 5.4.2.5
   D-glucose-6-phosphate -> Glucose-1-phosphate  (cytosol)